Organism: Homo sapiens
Category: Metabolic

Summary:
A triglyceride (TG, triacylglycerol, TAG, or triacylglyceride) is an ester derived from glycerol and three fatty acids. Triglycerides are the main constituents of body fat in humans and other animals, as well as vegetable fat. They are also present in the blood to enable the bidirectional transference of adipose fat and blood glucose from the liver, and are a major component of human skin oils. (Wikipedia) De novo biosynthesis of triglycerides is also known as the phosphatidic acid pathway, and it is mainly associated with the liver and adipose tissue. All membrane-localized enzymes are coloured dark green in the image. First, dihydroxyacetone phosphate (or glycerone phosphate) from glycolysis is used by the cytosolic enzyme glycerol-3-phosphate dehydrogenase [NAD(+)] to synthesize sn-glycerol 3-phosphate. Second, the mitochondrial outer membrane enzyme glycerol-3-phosphate acyltransferase esterifies an acyl-group to the sn-1 position of sn-glycerol 3-phosphate to form 1-acyl-sn-glycerol 3-phosphate (lysophosphatidic acid or LPA). The next three steps are localized to the endoplasmic reticulum membrane. The enzyme 1-acyl-sn-glycerol-3-phosphate acyltransferase converts LPA into phosphatidic acid (1,2-diacyl-sn-glycerol 3-phosphate) by esterifying an acyl-group to the sn-2 position of the glycerol backbone. Next, magnesium-dependent phosphatidate phosphatase catalyzes the conversion of phosphatidic acid into diacylglycerol. Last, the enzyme diacylglycerol O-acyltransferase synthesizes triacylglycerol from diacylglycerol and a fatty acyl-CoA.

Reactions and transport:
1. NADH + Dihydroxyacetone phosphate + Hydrogen Ion => NAD + Glycerol 3-phosphate; enzyme: Glycerol-3-phosphate dehydrogenase [NAD(+)], cytoplasmic (GPD1)
2. Glycerol 3-phosphate + Erucoyl-CoA => Coenzyme A + LPA(22:1(13Z)/0:0); enzyme: Glycerol-3-phosphate acyltransferase 1, mitochondrial (GPAM)
3. LPA(22:1(13Z)/0:0) + Dihomo-gamma-Linolenoyl-CoA => Coenzyme A + PA(22:1(13Z)/20:3(8Z,11Z,14Z)); enzyme: 1-acyl-sn-glycerol-3-phosphate acyltransferase alpha (AGPAT1)
4. Water + PA(22:1(13Z)/20:3(8Z,11Z,14Z)) => DG(22:1(13Z)/20:3(8Z,11Z,14Z)/0:0) + Phosphate; enzyme: Phosphatidate phosphatase LPIN1 (LPIN1)
5. DG(22:1(13Z)/20:3(8Z,11Z,14Z)/0:0) + Nervonoyl-CoA => Coenzyme A + TG(22:1(13Z)/20:3(8Z,11Z,14Z)/24:1(15Z)); enzyme: Diacylglycerol O-acyltransferase 1 (DGAT1)

Linked pathways:
Glycolysis via Dihydroxyacetone phosphate

Proteins:
Glycerol-3-phosphate acyltransferase 1, mitochondrial (GPAM, Q9HCL2); Glycerol-3-phosphate dehydrogenase [NAD(+)], cytoplasmic (GPD1, P21695); 1-acyl-sn-glycerol-3-phosphate acyltransferase alpha (AGPAT1, Q99943); Diacylglycerol O-acyltransferase 1 (DGAT1, O75907); Phosphatidate phosphatase LPIN1 (LPIN1, Q14693)

Metabolites:
Coenzyme A; DG(22:1(13Z)/20:3(8Z,11Z,14Z)/0:0); Dihomo-gamma-Linolenoyl-CoA; Dihydroxyacetone phosphate; Erucoyl-CoA; Glycerol 3-phosphate; Hydrogen Ion; LPA(22:1(13Z)/0:0); NAD; NADH; Nervonoyl-CoA; PA(22:1(13Z)/20:3(8Z,11Z,14Z)); Phosphate; TG(22:1(13Z)/20:3(8Z,11Z,14Z)/24:1(15Z)); Water

References:
PMID 18238778, PMID 21873652, PMID 16214399, PMID 8944226, PMID 24549054, PMID 7772607, PMID 14702039, PMID 17974005

Pathway: De Novo Triacylglycerol Biosynthesis TG(22:1(13Z)/20:3(8Z,11Z,14Z)/24:1(15Z)) (SMP0036888, PW037790)